Oxidative Phosphorylation in an organism or community that the file does not name
Subsystem of SRR9274978.asm1 (Gibbons-Lab/2021_microbiome_course_data), a genome-scale metabolic model of an organism or community that the file does not name. It holds 13 reactions and 15 genes.
The model file names no subsystems; reactions are grouped by the subsystem or pathway that their identifiers have in BiGG, VMH, KEGG or MetaCyc, so a group may be only a fragment of its pathway.

1. ATP synthase (four protons for one ATP) (periplasm) (ATPS4rpp), EC 3.6.3.14
   ADP [cytosol] + 4 H+ [periplasm] + Phosphate [cytosol] <=> ATP [cytosol] + H2O [cytosol] + 3 H+ [cytosol]
   Genes: (k141_105_69 and k141_105_70) or (k141_105_69 and k141_105_71) or (k141_105_69 and k141_105_70 and k141_105_71)

2. Calcium transport via ABC system (CA2abc), EC 3.6.3.8
   ATP [cytosol] + Calcium [extracellular space] + H2O [cytosol] => ADP [cytosol] + Calcium [cytosol] + H+ [cytosol] + Phosphate [cytosol]
   Genes: k141_110_13

3. Cytochrome oxidase bd (ubiquinol-8: 2 protons) (CYTBD)
   2 H+ [cytosol] + 0.5 O2 [cytosol] + Ubiquinol-8 [cytosol] => H2O [cytosol] + 2 H+ [extracellular space] + Ubiquinone-8 [cytosol]

4. NADH dehydrogenase (ubiquinone-8 ) (NADH5)
   H+ + NADH + Ubiquinone-8 => NAD+ + Ubiquinol-8  (cytosol)
   Genes: k141_108_307

5. NADPH Quinone Reductase (Ubiquinone-8) (NADPHQR2)
   H+ + NADPH + Ubiquinone-8 => NADP+ + Ubiquinol-8  (cytosol)
   Genes: k141_108_307

6. NADPH Quinone Reductase (Menaquinone-8) (NADPHQR3)
   H+ + Menaquinone 8 + NADPH => Menaquinol 8 + NADP+  (cytosol)
   Genes: k141_108_424

7. NAD transhydrogenase (NADTRHD), EC 1.6.1.1, 1.6.1.2, 1.6.1.3
   NAD+ + NADPH => NADH + NADP+  (cytosol)
   Genes: k141_108_397 or (k141_108_397 and k141_108_399) or (k141_108_397 and k141_108_398 and k141_108_399)

8. Polyphosphate kinase (PPK)
   ATP + Phosphate => ADP + Diphosphate  (cytosol)
   Genes: k141_104_145 or k141_108_234

9. Polyphosphate kinase (PPK2)
   ATP + Diphosphate => ADP + Inorganic triphosphate  (cytosol)
   Genes: k141_104_145 or k141_108_234

10. Succinate dehyrdogenase (SUCD4)
   FADH2 + Ubiquinone-8 => FAD + Ubiquinol-8  (cytosol)
   Genes: k141_108_250 and k141_108_251

11. Succinate dehydrogenase (irreversible) (SUCDi)
   Ubiquinone-8 + Succinate => Fumarate + Ubiquinol-8  (cytosol)
   Genes: k141_108_251 or (k141_108_250 and k141_108_251)

12. NAD(P) transhydrogenase (periplasm) (THD2pp), EC 1.6.1.1
   2 H+ [periplasm] + NADH [cytosol] + NADP+ [cytosol] => 2 H+ [cytosol] + NAD+ [cytosol] + NADPH [cytosol]
   Genes: k141_108_397 and k141_108_399

13. Thioredoxin reductase (NADPH) (TRDR), EC 1.6.4.5, 1.8.1.9
   H+ + NADPH + Oxidized thioredoxin => NADP+ + Reduced thioredoxin  (cytosol)
   Genes: k141_103_55 or k141_104_13 or (k141_103_55 and k141_104_13)